Generated by homology with MetaCyc database (JunGeng/Microbiota-D3): TCA cycle IV (2-oxoglutarate decarboxylase)
Organism: Akkermansia muciniphila
5 reactions and 4 genes.

1. fumarase;fumarate hydratase;fumarase C;fumarase A;fumarase B, EC 4.2.1.2
   (S)-malate <=> fumarate + H2O  (system)
   Genes: GOZ73_RS11705 [WP_012421166.1]

2. malate dehydrogenase;malate dehydrogenase (NAD-linked);malate dehydrogenase (NAD), EC 1.1.1.37
   (S)-malate + NAD+ <=> NADH + oxaloacetate + H+  (system)
   Genes: GOZ73_RS07615 [WP_012420473.1]

3. citrate synthase, EC 2.3.3.16, 2.3.3.1
   acetyl-CoA + oxaloacetate + H2O => citrate + CoA + H+  (system)
   Genes: GOZ73_RS08850 [WP_012420608.1]

4. citrate hydro-lyase;citrate dehydratase;citrate hydro-lyase (cis-aconitate-forming);aconitase;aconitate hydratase;Cytoplasmic aconitate hydratase
   citrate <=> cis-aconitate + H2O  (system)
   Genes: WP_012419951.1

5. D-threo-isocitrate hydro-lyase (cis-aconitate-forming);aconitate hydratase;aconitase
   cis-aconitate + H2O <=> D-threo-isocitrate  (system)
   Genes: WP_012419951.1